EMBL GEMs Lactobacillus amylovorus 30SC: genome-scale metabolic model of Lactobacillus amylovorus 30SC
Built automatically with CarveMe from the RefSeq genome (Machado et al. 2018, PMID 30192979).

The model has 1017 reactions, 769 metabolites and 397 genes. Metabolites by compartment: cytosol 545, extracellular space 133, periplasm 91.
The model file names no subsystems; reactions are grouped by the subsystem or pathway that their identifiers have in BiGG, VMH, KEGG or MetaCyc, so a group may be only a fragment of its pathway.

Subsystems (reactions, genes):
- Exchange and demand reactions: 134, 0
- Cell Envelope Biosynthesis: 93, 24
- Transport: 80, 72
- Nucleotide Salvage Pathway: 70, 36
- Cofactor and Prosthetic Group Biosynthesis: 58, 35
- Alternate Carbon Metabolism: 57, 42
- Transport, Inner Membrane: 51, 26
- Glycerophospholipid metabolism: 50, 8
- Transport, extracellular: 42, 15
- Inorganic Ion Transport and Metabolism: 30, 13
- Transport, Outer Membrane Porin: 28, 1
- Purine and Pyrimidine Biosynthesis: 22, 22
- Membrane Lipid Metabolism: 20, 8
- Glycolysis / Gluconeogenesis: 20, 27
- Methionine Metabolism: 16, 7
- Threonine and Lysine Metabolism: 12, 10
- Nucleotides and nucleic acids: 10, 7
- Reactions with no subsystem: 10, 7
- Carbohydrates and related molecules: 10, 7
- Pentose phosphate pathway: 10, 6
- Cysteine Metabolism: 9, 7
- Folate Metabolism: 9, 5
- Membrane Metabolism: 9, 0
- Pyruvate metabolism: 7, 7
- Amino acids and related molecules: 7, 5
- PHAs Metabolism: 6, 0
- Starch and sucrose metabolism: 6, 6
- Oxidative Phosphorylation: 6, 7
- Sterol Biosynthesis: 6, 3
- Transport, Outer Membrane: 5, 1
- Arginine and proline metabolism: 5, 5
- Glycine and Serine Metabolism: 5, 4
- Valine, leucine, and isoleucine metabolism: 5, 1
- Nucleotide Metabolism: 4, 4
- Alanine and Aspartate Metabolism: 4, 5
- Pyrimidine metabolism: 4, 2
- Valine, leucine and isoleucine degradation: 4, 1
- Citric Acid Cycle: 4, 2
- NAD Metabolism: 4, 2
- Lipids: 3, 0
- Butanoate metabolism: 3, 1
- Fatty Acid Metabolism: 3, 0
- Glycine, serine, alanine, and threonine metabolism: 3, 1
- Murein Biosynthesis: 3, 3
- Anaplerotic Reactions: 3, 3
- Murein Recycling: 2, 0
- Glycerolipid metabolism: 2, 2
- Methylglyoxal Metabolism: 2, 2
- Aromatic Compound degradation: 2, 0
- Amino Acid Metabolism: 2, 0
- Purine metabolism: 2, 1
- Folate biosynthesis: 2, 0
- Polyprenyl Metabolism: 2, 1
- Galactose metabolism: 2, 2
- Glutamate metabolism: 2, 1
- Glyoxylate and dicarboxylate metabolism: 2, 0
- Vitamins and Cofactor Biosynthesis: 2, 1
- Biomass and maintenance functions: 2, 3
- Gluconeogenesis: 2, 1
- Respiration: 2, 2
- Aromatic Compounds Degradation, B Ketoadipate pathway: 1, 0
- Benzoate degradation: 1, 1
- Pyruvate Met: 1, 1
- Nucleotides: 1, 1
- Coenzymes and prosthetic groups: 1, 0
- Purine metabolism (De novo): 1, 2
- IMP Biosynthesis: 1, 0
- Redox Metabolism: 1, 1
- Ubiquinone Biosynthesis: 1, 0
- ATP-driven transport: 1, 3
- ARG transport: 1, 1
- Nitrogen metabolism: 1, 1
- Alternate Carbon and Nitrogen source, Amines and Polyamines Metabolism: 1, 1
- Fatty acid synthesis: 1, 0
- Fructose and mannose metabolism: 1, 1
- Phosphate and sulfur: 1, 0
- Membrane bioenergetics: 1, 1
- Glyoxylate Metabolism: 1, 1
- Tyrosine, Tryptophan, and Phenylalanine Metabolism: 1, 0
- Central Metabolism: 1, 1
- Nicotinate and nicotinamide metabolism: 1, 2
- TCA cycle: 1, 1
- Propanoate metabolism: 1, 0
- Histidine metabolism: 1, 1
- Calvin cycle/Pentose phosphate pathway: 1, 0
- Starch metabolism: 1, 1
- Vitamin B6 metabolism: 1, 0
- Pyridoxine Metabolism: 1, 0
- Raffinose Metabolism: 1, 2
- Alternate Carbon source: 1, 1
- Carbon fixation: 1, 0
- Pentose and glucuronate interconversions: 1, 0
- Glycogen and sucrose metabolism: 1, 0
- Lipopolysaccharide biosynthesis: 1, 1
- Tryptophan metabolism: 1, 1
- Sulfur metabolism: 1, 0
- Aminosugar metabolism: 1, 1

Biomass reaction Biomass reaction: 0.000215957 10-Formyltetrahydrofolate + 0.497466 L-Alanine + 0.000215957 S-Adenosyl-L-methionine + 0.286451 L-Arginine + 0.233442 L-Asparagine + 0.233442 L-Aspartate + 52.4155 ATP + 0.00504062 Calcium + 0.00504062 Chloride + 0.000557809 Coenzyme A + 9.68419e-05 Co2+ + 0.129292 CTP + 0.000686609 Cu2+ + 0.0886878 L-Cysteine + 0.0253397 DATP + 0.0261638 DCTP + 0.0261638 DGTP + 0.0253397 DTTP + 0.000215957 Flavin adenine dinucleotide oxidized + 0.00650293 Fe2+ + 0.00756142 Fe3+ + 0.254849 L-Glutamine + 0.254849 L-Glutamate + 0.59329 Glycine + 0.208303 GTP + 47.0666 H2O + 0.0917461 L-Histidine + 0.281354 L-Isoleucine + 0.189029 Potassium + 0.436303 L-Leucine + 0.332324 L-Lysine + 0.148832 L-Methionine + 0.00840103 Magnesium + 0.000215957 5,10-Methylenetetrahydrofolate + 0.000669178 Mn2+ + 9.68419e-05 Menaquinol 8 + 0.00177318 Nicotinamide adenine dinucleotide + 0.000432883 Nicotinamide adenine dinucleotide phosphate + 0.179414 L-Phenylalanine + 0.214074 L-Proline + 0.000215957 Pyridoxal 5'-phosphate + 0.000215957 Riboflavin + 0.208977 L-Serine + 0.004201 Sulfate + 0.000215957 5,6,7,8-Tetrahydrofolate + 0.000215957 Thiamine diphosphate + 0.245675 L-Threonine + 0.0550478 L-Tryptophan + 0.133541 L-Tyrosine + 0.0968419 Undecaprenyl-diphospho-N-acetylmuramoyl-(N-acetylglucosamine)-L-ala-D-glu-meso-2,6-diaminopimeloyl-D-ala-D-ala + 0.139553 UTP + 0.409798 L-Valine + 0.000330231 Zinc => 52.2462 ADP + 52.2462 H+ + 52.242 Phosphate + 0.749462 Diphosphate